D-Alanine metabolism in Streptococcus agalactiae NEM316
Subsystem of 211110.3 (emmamglass/PATHGENN), a genome-scale metabolic model of Streptococcus agalactiae NEM316. It holds 3 reactions and 5 genes.
The model file names no subsystems; reactions are grouped by the subsystem or pathway that their identifiers have in BiGG, VMH, KEGG or MetaCyc, so a group may be only a fragment of its pathway.
Identifiers like sag:SAG1684 are KEGG genes, often of other species, which seem to stand in for this genome's matching genes.

1. ALAR, EC 5.1.1.1
   L-Alanine ⇌ D-Alanine  (cytosol)
   Genes: sag:SAG1684 or clw:CLAC_02295

2. D-Alanine:poly(ribitol phosphate) ligase (AMP-forming), EC 6.1.1.13
   (Ribitol phosphate)n + ATP + D-Alanine ⇌ O-D-Alanyl-poly(ribitol phosphate) + PPi + AMP + H+  (cytosol)
   Genes: sag:SAG1788 or san:gbs1833

3. ALAALAr, EC 6.3.2.4
   ATP + 2 D-Alanine → ADP + Phosphate + H+ + Ala-Ala  (cytosol)
   Genes: sag:SAG0767